One subsystem of 1496.6000.PATRIC.KEGGprot.bhi (csbl/cdifficile_diet_interactions), a genome-scale metabolic model of an organism or community that the file does not name: 26 reactions and 42 genes.
The model file names no subsystems; reactions are grouped by the subsystem or pathway that their identifiers have in BiGG, VMH, KEGG or MetaCyc, so a group may be only a fragment of its pathway.
The model names genes by KEGG entries, such as cdf:CD630_27330. These are probably homologs, not this organism's own genes.

1. L-Cystine L-Cysteine-Lyase (Deaminating), EC 4.4.1.1, 4.4.1.8
   L-Cystine + H2O <-> Thiocysteine + NH3 + Pyruvate  (cytosol)
   Genes: cdf:CD630_27330 or cdc:CD196_2817 or cdf:CD630_34410 or fpe:Ferpe_0257 or cdc:CD196_2330 or cdf:CD630_26960 or cdc:CD196_1806

2. 3-Mercaptopyruvate:cyanide sulfurtransferase, EC 2.8.1.2
   Sulfite + Mercaptopyruvate <-> Pyruvate + H2S2O3  (cytosol)
   Genes: cdf:CD630_15350

3. Beta-cystathionase, EC 4.4.1.8
   (2R)-2-azaniumyl-4-{[(2R)-2-azaniumyl-2-carboxylatoethyl]sulfanyl}butanoate + H2O -> Homocysteine + NH3 + Pyruvate  (cytosol)
   Genes: cdf:CD630_27330 or cdc:CD196_2817 or cdf:CD630_34410 or fpe:Ferpe_0257 or cdc:CD196_2330 or cdf:CD630_26960 or cdc:CD196_1806

4. 5-Methyltetrahydrofolate:L-homocysteine S-methyltransferase, EC 2.1.1.13
   Homocysteine + 5-Methyltetrahydrofolate <-> L-Methionine + Tetrahydrofolate  (cytosol)
   Genes: cdf:CD630_35960 or eel:EUBELI_01383

5. 2-keto-4-methylthiobutyrate transamination, EC 2.6.1.5, 2.6.1.57
   4-methylthio 2-oxobutyrate + L-Glutamate <-> L-Methionine + 2-Oxoglutarate  (cytosol)
   Genes: mdv:C5Q96_00430 or cdf:CD630_23820

6. L-Cysteate:2-oxoglutarate aminotransferase, EC 2.6.1.1
   L-Cysteate + 2-Oxoglutarate <-> 3-Sulfopyruvate + L-Glutamate  (cytosol)
   Genes: phar:NCTC13077_00461 or pdc:CDIF630_03092 or cdf:CD630_13390 or cdf:CD630_01070

7. 3-Sulfino-L-Alanine:2-Oxoglutarate Aminotransferase, EC 2.6.1.1
   3-Sulfinoalanine + 2-Oxoglutarate <-> 3-Sulfinopyruvate + L-Glutamate  (cytosol)
   Genes: phar:NCTC13077_00461 or pdc:CDIF630_03092 or cdf:CD630_13390 or cdf:CD630_01070

8. Methionine Adenosyltransferase, EC 2.5.1.6
   H2O + ATP + L-Methionine -> Phosphate + PPi + S-Adenosyl-L-methionine + H+  (cytosol)
   Genes: cdf:CD630_01300

9. DNA (cytosine-5-)-methyltransferase, EC 2.1.1.37
   DNA cytosine + S-Adenosyl-L-methionine <-> DNA 5-methylcytosine + S-Adenosyl-homocysteine + H+  (cytosol)
   Genes: bgx:ESN35_06080 or kan:IMCC3317_00230 or cdf:CD630_09270 or dsw:QR90_05065 or rto:RTO_14860 or rhey:FEE42_12115 or cdf:CD630_31470

10. S-Adenosyl-L-homocysteine homocysteinylribohydrolase, EC 3.2.2.9
   H2O + S-Adenosyl-homocysteine <-> S-Ribosylhomocysteine + Adenine  (cytosol)
   Genes: cdf:CD630_26110

11. 5'-methylthioadenosine nucleosidase, EC 3.2.2.16, 3.2.2.9
   H2O + 5-Methylthioadenosine <-> 5-Methylthio-D-ribose + Adenine  (cytosol)
   Genes: cdf:CD630_26110

12. S-(5-deoxy-D-ribos-5-yl)-L-homocysteine homocysteine-lyase[(4S)-4,5-dihydroxypentan-2,3-dione-forming], EC 4.4.1.21
   S-Ribosylhomocysteine -> N-(3-Oxododecanoyl)homoserine lactone + Homocysteine  (cytosol)
   Genes: cdf:CD630_35980

13. ADENOSYLHOMOCYSTEINASE-RXN, EC 3.3.1.1
   H2O + S-Adenosyl-homocysteine <-> Homocysteine + Adenosine  (cytosol)
   Genes: prg:RB151_009590

14. Adenosylmethionine Decarboxylase, EC 4.1.1.50
   S-Adenosyl-L-methionine + H+ -> CO2 + S-Adenosylmethioninamine  (cytosol)
   Genes: cdf:CD630_08890

15. Putrescine Aminopropyltransferase, EC 2.5.1.16
   S-Adenosylmethioninamine + Putrescine <-> Spermidine + H+ + 5-Methylthioadenosine  (cytosol)
   Genes: cdf:CD630_08900

16. S-Adenosylmethioninamine:Spermidine 3-Aminopropyltransferase, EC 2.5.1.16, 2.5.1.22
   Spermine + H+ + 5-Methylthioadenosine <-> Spermidine + S-Adenosylmethioninamine  (cytosol)
   Genes: cdf:CD630_08900

17. L-Methionine methanethiol-lyase (deaminating), EC 4.4.1.11
   H2O + L-Methionine -> 2-Oxobutyrate + MTTL + NH3  (cytosol)
   Genes: cbi:CLJ_B0032 or cdf:CD630_35770

18. Homoserine O-Succinyltransferase, EC 2.3.1.46
   L-Homoserine + Succinyl-CoA -> O-Succinyl-L-homoserine + CoA  (cytosol)
   Genes: cdf:CD630_18260

19. Acetyl-CoA:L-homoserine O-acetyltransferase, EC 2.3.1.31
   Acetyl-CoA + L-Homoserine -> O-Acetyl-L-homoserine + CoA  (cytosol)
   Genes: cdf:CD630_18260

20. O-Acetyl-L-Homoserine:Hydrogen Sulfide S-(3-Amino-3-Carboxypropyl)Transferase, EC 2.5.1.49, 4.2.99.10
   H2S + O-Acetyl-L-homoserine -> Acetate + Homocysteine  (cytosol)
   Genes: cdf:CD630_18250

21. Serine Acetyltransferase, EC 2.3.1.30
   Acetyl-CoA + L-Serine <-> O-Acetyl-L-serine + CoA  (cytosol)
   Genes: bsym:CIT39_05030 or cdf:CD630_15950

22. Cysteine Synthase, EC 2.5.1.47, 2.5.1.65
   H2S + O-Acetyl-L-serine -> Acetate + L-Cysteine  (cytosol)
   Genes: pfla:Pflav_073950 or cdf:CD630_15940 or cdf:CD630_16650

23. L-Cysteine Hydrogen-Sulfide-Lyase (Deaminating; Pyruvate-Forming), EC 4.1.99.1, 4.4.1.1, 4.4.1.28
   L-Cysteine + H2O -> H2S + NH3 + Pyruvate + H+  (cytosol)
   Genes: cdf:CD630_27330 or cdc:CD196_2817 or cdf:CD630_34410 or fpe:Ferpe_0257 or mvu:Metvu_0638 or cdc:CD196_2330 or cdf:CD630_26960 or cdc:CD196_1806

24. L-Serine hydro-lyase (deaminating), EC 4.3.1.17
   L-Serine <-> Dehydroalanine + H2O  (cytosol)
   Genes: cdf:CD630_32220

25. 3-Mercaptolactate:NAD+ oxidoreductase, EC 1.1.1.27
   3-Mercaptolactate + NAD <-> Mercaptopyruvate + NADH + H+  (cytosol)
   Genes: cdf:CD630_21640

26. 3-Sulfino-L-alanine 4-carboxy-lyase, EC 4.1.1.12
   3-Sulfinoalanine + H+ <-> Sulfur dioxide + L-Alanine  (cytosol)
   Genes: cdf:CD630_25150

Subsystem: Cysteine and methionine metabolism